One subsystem of 2576376.3 (emmamglass/Bacterial_Pathogens_GENRE_Database), a genome-scale metabolic model of Streptococcus sp. 1643: 6 reactions and 8 genes.
The model file names no subsystems; reactions are grouped by the subsystem or pathway that their identifiers have in BiGG, VMH, KEGG or MetaCyc, so a group may be only a fragment of its pathway.
The model names genes by KEGG entries, such as bhm:D558_0941. These are probably homologs, not this organism's own genes.

1. rxn06609, EC 1.1.99.31
   (S)-4-Hydroxymandelate + A <=> 4-Hydroxybenzoylformate + AH2  (cytosol)
   Genes: bhm:D558_0941

2. (S)-2-Hydroxy-2-Phenylacetate:Acceptor 2-Oxidoreductase, EC 1.1.99.31
   FMN + (S)-Mandelate <=> FMNH2 + Benzoylformate  (cytosol)
   Genes: bhm:D558_0941

3. vanillin:NAD oxidoreductase, EC 1.2.1.67
   Vanillin + H2O + NAD <=> Vanillate + NADH + 2 H+  (cytosol)
   Genes: phr:C6569_00880

4. Benzoyl phosphate phosphohydrolase, EC 3.6.1.7
   Benzoyl phosphate + H2O => Benzoate + Phosphate + H+  (cytosol)
   Genes: strn:SNAG_0321

5. 4-Nitrophenylphosphatase, EC 3.1.3.1, 3.1.3.2, 3.1.3.41
   4-Nitrophenyl phosphate + H2O <=> PNP + Phosphate  (cytosol)
   Genes: brs:S23_45840 or stv:V470_03285

6. Acylamide aminohydrolase, EC 3.5.1.4
   Benzamide + H2O => NH3 + Benzoate  (cytosol)
   Genes: fbt:D770_25305 or lagg:B0E33_10030 or vei:Veis_0353

Genes: bhm:D558_0941, phr:C6569_00880, strn:SNAG_0321, brs:S23_45840, stv:V470_03285, fbt:D770_25305, lagg:B0E33_10030, vei:Veis_0353

Subsystem: Aminobenzoate degradation